blankName (saracardoso/Metabolic_Models): O-glycan metabolism
Organism: Homo sapiens
19 reactions and 33 genes.

1. MAR07197
   [protein] + serine => [protein]-L-serine + H2O  (cytosol) Closed in the default model.

2. MAR07436, EC 2.4.1.41
   [protein]-L-serine + UDP-N-acetyl-D-galactosamine => H+ + Tn-antigen + UDP  (Golgi apparatus)
   Genes: GALNT16 or GALNTL5 or GALNT7 or GALNT18 or GALNT3 or GALNT12 or GALNT8 or GALNT15 or GALNT5 or GALNT6 or GALNT1 or GALNT2 or GALNT13 or GALNT14 or GALNT10 or GALNTL6 or GALNT11 or GALNT9 or GALNT17 or GALNT4 or POC1B-GALNT4
   KEGG R05907; MetaNetX MNXR100001, MNXR109937

3. MAR07174, EC 2.4.1.147
   Tn-antigen + UDP-N-acetylglucosamine => core 3 + H+ + UDP  (Golgi apparatus)
   Genes: B3GNT6
   KEGG R05909; MetaNetX MNXR96855

4. MAR07175, EC 2.4.1.148
   core 3 + UDP-N-acetylglucosamine => core 4 + H+ + UDP  (Golgi apparatus)
   Genes: GCNT3 or B3GNT6
   KEGG R05915; MetaNetX MNXR96856

5. MAR07180, EC 2.4.1.102
   Tn-antigen + UDP-N-acetylglucosamine => G00031 + H+ + UDP  (Golgi apparatus)
   Genes: GCNT3 or GCNT4 or GCNT1
   KEGG R05910; MetaNetX MNXR109938

6. MAR07181, EC 2.4.1.-
   G00031 + UDP-galactose => G00032 + H+ + UDP  (Golgi apparatus)
   Genes: B4GALT5
   KEGG R07628; MetaNetX MNXR111230

7. MAR07183, EC 2.4.99.3
   CMP-N-acetylneuraminate + Tn-antigen => CMP + H+ + sialyl-Tn antigen  (Golgi apparatus)
   Genes: ST6GALNAC1
   KEGG R05911; MetaNetX MNXR102026

8. MAR07438, EC 2.4.1.122
   Tn-antigen + UDP-galactose => H+ + T-antigen + UDP  (Golgi apparatus)
   Genes: C1GALT1 or C1GALT1C1
   KEGG R05908; MetaNetX MNXR101800

9. MAR07171, EC 2.4.99.4
   CMP-N-acetylneuraminate + T-antigen => CMP + H+ + sialyl-T antigen  (Golgi apparatus)
   Genes: ST3GAL1 or ST3GAL4 or ST3GAL2
   KEGG R05913; MetaNetX MNXR104147, MNXR108986

10. MAR07172, EC 2.4.99.3
   CMP-N-acetylneuraminate + sialyl-T antigen => CMP + disialyl-T antigen + H+  (Golgi apparatus)
   Genes: ST6GALNAC1
   KEGG R05914; MetaNetX MNXR102025, MNXR109939

11. MAR07440, EC 2.4.1.102
   T-antigen + UDP-N-acetylglucosamine => core 2 + H+ + UDP  (Golgi apparatus)
   Genes: GCNT3 or GCNT4 or GCNT1
   MetaNetX MNXR96854

12. MAR08255, EC 2.4.1.-
   core 2 + UDP-N-acetylglucosamine => glcnac-alpha-1,4-core 2 + H+ + UDP  (Golgi apparatus)
   Genes: A4GNT
   MetaNetX MNXR95131 Closed in the default model.

13. MAR08254, EC 2.4.1.-
   T-antigen + UDP-N-acetylglucosamine => glcnac-alpha-1,4-core 1 + H+ + UDP  (Golgi apparatus)
   Genes: A4GNT
   MetaNetX MNXR95130 Closed in the default model.

14. MAR08256
   Tn-antigen + UDP-N-acetyl-D-galactosamine => core 5 + H+ + UDP  (Golgi apparatus)
   MetaNetX MNXR96858 Closed in the default model.

15. MAR08257
   Tn-antigen + UDP-N-acetylglucosamine => core 6 + H+ + UDP  (Golgi apparatus)
   Genes: GCNT1
   MetaNetX MNXR96859

16. MAR08258
   core 6 + UDP-galactose => F1alpha + H+ + UDP  (Golgi apparatus)
   MetaNetX MNXR101801

17. MAR08260
   Tn-antigen + UDP-N-acetyl-D-galactosamine => core 7 + H+ + UDP  (Golgi apparatus)
   MetaNetX MNXR96860 Closed in the default model.

18. MAR08261
   Tn-antigen + UDP-galactose => core 8 + H+ + UDP  (Golgi apparatus)
   MetaNetX MNXR96863 Closed in the default model.

19. Galnac Transferase, Golgi Apparatus, EC 2.4.1.41
   UDP-N-acetyl-D-galactosamine + Protein-Linked Serine Or Threonine Residue (O-Glycosylation Site) => H+ + Tn-antigen + UDP  (Golgi apparatus)
   Genes: GALNT7 or GALNT3 or GALNT12 or GALNT8 or GALNT15 or GALNT5 or GALNT6 or GALNT1 or GALNT2 or GALNT13 or GALNT14 or GALNT10 or GALNT11 or GALNT9 or GALNT4
   Evidence: PMID 10767557, 12417297, 12507512, 12634319, 15147861, 9765313
   MetaNetX MNXR100001

Genes: ST3GAL1, ST3GAL4, ST3GAL2, ST6GALNAC1, B3GNT6, GCNT3, GCNT4, GCNT1, B4GALT5, GALNT16, GALNTL5, GALNT7, GALNT18, GALNT3, GALNT12, GALNT8, GALNT15, GALNT5, GALNT6, GALNT1, GALNT2, GALNT13, GALNT14, GALNT10, GALNTL6, GALNT11, GALNT9, GALNT17, GALNT4, POC1B-GALNT4, C1GALT1, C1GALT1C1, A4GNT